Glycolysis / Gluconeogenesis - Rickettsia prowazekii Madrid E
KEGG pathway rpr00010
Organism: Rickettsia prowazekii Madrid E (Prokaryotes > Bacteria > Alphaproteobacteria > Rickettsia)
The steps and any description are KEGG's general ones. This genome's genes are matched to them by orthology.
Class: Metabolism > Carbohydrate metabolism

Pyruvate oxidation, pyruvate => acetyl-CoA (module M00307, complete in this genome):
1. Pyruvate + Thiamin diphosphate => 2-(alpha-Hydroxyethyl)thiamine diphosphate. Pyruvate + Thiamin diphosphate <=> 2-(alpha-Hydroxyethyl)thiamine diphosphate + CO2 (R00014, EC 1.2.4.1). Catalysed by pyruvate dehydrogenase E1 component subunit alpha: RP261; pyruvate dehydrogenase E1 component subunit beta: RP262.
2. 2-(alpha-Hydroxyethyl)thiamine diphosphate + Enzyme N6-(lipoyl)lysine <=> [Dihydrolipoyllysine-residue acetyltransferase] S-acetyldihydrolipoyllysine + Thiamin diphosphate (R03270, EC 1.2.4.1). Catalysed by pyruvate dehydrogenase E1 component subunit alpha: RP261; pyruvate dehydrogenase E1 component subunit beta: RP262.
3. [Dihydrolipoyllysine-residue acetyltransferase] S-acetyldihydrolipoyllysine <=> Acetyl-CoA + Enzyme N6-(dihydrolipoyl)lysine. Acetyl-CoA + Enzyme N6-(dihydrolipoyl)lysine <=> CoA + [Dihydrolipoyllysine-residue acetyltransferase] S-acetyldihydrolipoyllysine (R02569, EC 2.3.1.12). Catalysed by pyruvate dehydrogenase E2 component (dihydrolipoyllysine-residue acetyltransferase): RP530.
- Alternative to steps 1-3: Pyruvate => Acetyl-CoA. Pyruvate + CoA + NAD+ <=> Acetyl-CoA + CO2 + NADH + H+ (R00209, EC 1.2.1.104). Catalysed by pyruvate dehydrogenase E1 component subunit alpha: RP261; pyruvate dehydrogenase E1 component subunit beta: RP262; dihydrolipoyl dehydrogenase: RP460, RP805; pyruvate dehydrogenase E2 component (dihydrolipoyllysine-residue acetyltransferase): RP530.
4. Enzyme N6-(dihydrolipoyl)lysine <=> Enzyme N6-(lipoyl)lysine. Enzyme N6-(dihydrolipoyl)lysine + NAD+ <=> Enzyme N6-(lipoyl)lysine + NADH + H+ (R07618, EC 1.8.1.4). Catalysed by dihydrolipoyl dehydrogenase: RP460, RP805.

Further reactions:
- Pyruvate <=> Phosphoenolpyruvate. ATP + Pyruvate + Orthophosphate <=> AMP + Phosphoenolpyruvate + Diphosphate (R00206, EC 2.7.9.1). Catalysed by pyruvate, orthophosphate dikinase: RP492.

Modules complete in this genome:
- Pyruvate oxidation, pyruvate => acetyl-CoA (M00307)
